tRNA charging in Synechococcus elongatus PCC 7942 = FACHB-805
Subsystem of iMS837_modified (MSBIDynamics/SE7942_beta_hydroxyaspartate_GEM), a genome-scale metabolic model of Synechococcus elongatus PCC 7942 = FACHB-805. It holds 20 reactions and 25 genes.
The model file names no subsystems; reactions are grouped by the subsystem or pathway that their identifiers have in BiGG, VMH, KEGG or MetaCyc, so a group may be only a fragment of its pathway.

1. Glutamine-tRNA ligase (GLNTRS), EC 6.1.1.18
   ATP + L-Glutamine + tRNA(Gln) + 3 H+ → AMP + L-Glutaminyl-tRNA(Gln) + Diphosphate  (cytosol)
   Genes: Synpcc7942_0118 and Synpcc7942_2117 and Synpcc7942_2322 and Synpcc7942_2393
   KEGG R03652; MetaNetX MNXR100257

2. Tyrosine-tRNA ligase (TYRTRS), EC 6.1.1.1
   ATP + tRNA(Tyr) + L-Tyrosine → AMP + Diphosphate + L-Tyrosyl-tRNA(Tyr) + 2 H+  (cytosol)
   Genes: Synpcc7942_2570
   KEGG R02918; MetaNetX MNXR105001

3. Methionine-tRNA ligase (METTRS), EC 6.1.1.10
   ATP + L-Methionine + tRNA(Met) → AMP + L-Methionyl-tRNA + Diphosphate + 2 H+  (cytosol)
   Genes: Synpcc7942_1142
   KEGG R03659; MetaNetX MNXR101488

4. Methionyl-tRNA formyltransferase (FMETTRS), EC 2.1.2.9
   10-Formyltetrahydrofolate + L-Methionyl-tRNA → N-Formylmethionyl-tRNA + H+ + Tetrahydrofolate  (cytosol)
   Genes: Synpcc7942_2110
   KEGG R03940; MetaNetX MNXR99604

5. Serine-tRNA ligase (SERTRS), EC 6.1.1.11
   ATP + L-Serine + tRNA(Ser) + H+ → AMP + Diphosphate + L-Seryl-tRNA(Ser)  (cytosol)
   Genes: Synpcc7942_0449
   KEGG R03662; MetaNetX MNXR104350

6. Glycine-tRNA ligase (GLYTRS), EC 6.1.1.14
   ATP + Glycine + tRNA(Gly) + 3 H+ → AMP + Glycyl-tRNA(Gly) + Diphosphate  (cytosol)
   Genes: Synpcc7942_0018 and Synpcc7942_2457
   KEGG R03654; MetaNetX MNXR100365

7. Proline-tRNA ligase (PROTRS), EC 6.1.1.15
   ATP + L-Proline + tRNA(Pro) → AMP + Diphosphate + L-Prolyl-tRNA(Pro) + 2 H+  (cytosol)
   Genes: Synpcc7942_1959
   KEGG R03661; MetaNetX MNXR103208

8. Cysteine-tRNA ligase (CYSTRS), EC 6.1.1.15, 6.1.1.16
   ATP + L-Cysteine + tRNA(Cys) + H+ → AMP + L-Cysteinyl-tRNA(Cys) + Diphosphate  (cytosol)
   Genes: Synpcc7942_1662
   KEGG R03650; MetaNetX MNXR97018

9. Arginine-tRNA ligase (ARGTRS), EC 6.1.1.19
   L-Arginine + ATP + tRNA(Arg) + 3 H+ → AMP + L-Arginyl-tRNA(Arg) + Diphosphate  (cytosol)
   Genes: Synpcc7942_1577
   KEGG R03646; MetaNetX MNXR95950

10. Tryptophane-tRNA ligase (TRPTRS), EC 6.1.1.2
   ATP + tRNA(Trp) + L-Tryptophan + H+ → AMP + Diphosphate + L-Tryptophanyl-tRNA(Trp)  (cytosol)
   Genes: Synpcc7942_1308
   KEGG R03664; MetaNetX MNXR104948

11. Phenylalanine-tRNA ligase (PHETRS), EC 6.1.1.20
   ATP + L-Phenylalanine + tRNA(Phe) + 3 H+ → AMP + L-Phenylalanyl-tRNA(Phe) + Diphosphate  (cytosol)
   Genes: Synpcc7942_1293 and Synpcc7942_2064
   KEGG R03660; MetaNetX MNXR102634

12. Histidine-tRNA ligase (HISTRS), EC 6.1.1.21
   ATP + L-Histidine + tRNA(His) + 3 H+ → AMP + L-Histidyl-tRNA(His) + Diphosphate  (cytosol)
   Genes: Synpcc7942_2263
   KEGG R03655; MetaNetX MNXR100643

13. Asparagine-tRNA ligase (ASNTRS), EC 6.1.1.22
   L-Asparagine + ATP + tRNA(Asn) + 3 H+ → AMP + L-Asparaginyl-tRNA(Asn) + Diphosphate  (cytosol)
   Genes: Synpcc7942_0830
   KEGG R03648; MetaNetX MNXR96064

14. Aspartate-tRNA ligase (ASPTRS), EC 6.1.1.12, 6.1.1.23
   L-Aspartate + ATP + tRNA(Asp) + 3 H+ → AMP + L-Aspartyl-tRNA(Asp) + Diphosphate  (cytosol)
   Genes: Synpcc7942_1313
   KEGG R05577; MetaNetX MNXR96101

15. Threonine-tRNA ligase (THRTRS), EC 6.1.1.3
   ATP + L-Threonine + tRNA(Thr) + 3 H+ → AMP + Diphosphate + L-Threonyl-tRNA(Thr)  (cytosol)
   Genes: Synpcc7942_2606
   KEGG R03663; MetaNetX MNXR104848

16. Leucine-tRNA ligase (LEUTRS), EC 6.1.1.4
   ATP + L-Leucine + tRNA(Leu) + 3 H+ → AMP + L-Leucyl-tRNA + Diphosphate  (cytosol)
   Genes: Synpcc7942_1920
   KEGG R03657; MetaNetX MNXR101053

17. Isoleucine-tRNA ligase (ILETRS), EC 6.1.1.5
   ATP + L-Isoleucine + tRNA(Ile) + H+ → AMP + L-Isoleucyl-tRNA(Ile) + Diphosphate  (cytosol)
   Genes: Synpcc7942_2437
   KEGG R03656; MetaNetX MNXR100820

18. Lysine-tRNA ligase (LYSTRS), EC 6.1.1.6
   ATP + L-Lysine + tRNA(Lys) + H+ → AMP + L-Lysyl-tRNA + Diphosphate  (cytosol)
   Genes: Synpcc7942_2415
   KEGG R03658; MetaNetX MNXR101264

19. Alanine-tRNA ligase (ALATRS), EC 6.1.1.7
   L-Alanine + ATP + tRNA(Ala) + 3 H+ → L-Alanyl-tRNA(Ala) + AMP + Diphosphate  (cytosol)
   Genes: Synpcc7942_0876
   MetaNetX MNXR95701

20. Valine-tRNA ligase (VALTRS), EC 6.1.1.9
   ATP + tRNA(Val) + L-Valine + H+ → AMP + Diphosphate + L-Valyl-tRNA(Val)  (cytosol)
   Genes: Synpcc7942_0587
   KEGG R03665; MetaNetX MNXR105186

Genes: Synpcc7942_0118, Synpcc7942_2117, Synpcc7942_2322, Synpcc7942_2393, Synpcc7942_2570, Synpcc7942_1142, Synpcc7942_0449, Synpcc7942_0018, Synpcc7942_2457, Synpcc7942_1959, Synpcc7942_1662, Synpcc7942_1577, Synpcc7942_1308, Synpcc7942_1293, Synpcc7942_2064, Synpcc7942_2263, Synpcc7942_0830, Synpcc7942_1313, Synpcc7942_2606, Synpcc7942_1920, Synpcc7942_2437, Synpcc7942_2415, Synpcc7942_0876, Synpcc7942_0587, Synpcc7942_2110